Starch and sucrose metabolism in an organism or community that the file does not name
Subsystem of L_rhamnosus_GG (BioSystemsUM/lab_models), a genome-scale metabolic model of an organism or community that the file does not name. It holds 7 reactions and 5 genes.
The model file names no subsystems; reactions are grouped by the subsystem or pathway that their identifiers have in BiGG, VMH, KEGG or MetaCyc, so a group may be only a fragment of its pathway.

1. ATP:D-fructose 6-phosphotransferase, EC 2.7.1.1, 2.7.1.4
   ATP + Beta-D-fructose → ADP + Beta-D-Fructose 6-phosphate + H+  (cytoplasm)
   Genes: LG00407

2. H2O + Maltose 6'-phosphate => alpha-D-Glucose + D-Glucose 6-phosphate
   H2O + Maltose 6-phosphate → Alpha-D-glucose 6 phosphate + Alpha D-glucose  (cytoplasm)
   Genes: LG02701

3. Maltose 6  phosphate glucosidase, EC 3.2.1.122
   H2O + Maltose 6-phosphate → Beta D glucose 6 phosphate + Alpha D-glucose  (cytoplasm)
   Genes: LG02701

4. Cellobiose + H2O => 2 beta-D-Glucose
   Cellobiose + H2O → 2 Beta-D-Glucose  (cytoplasm)
   Genes: LG00988

5. Maltose phosphorylase, EC 2.4.1.8
   Maltose + Phosphate → Beta D Glucose 1 phosphate + Alpha D-glucose  (cytoplasm)
   Genes: LG00945

6. Alpha glucosidase, EC 3.2.1.20
   H2O + Maltose → 2 Alpha D-glucose  (cytoplasm)
   Genes: LG00531

7. Maltose + Orthophosphate => beta-D-Glucose + beta-D-Glucose 1-phosphate
   Maltose + Phosphate → Beta D Glucose 1 phosphate + Beta-D-Glucose  (cytoplasm)
   Genes: LG00945

Genes: LG00407, LG02701, LG00988, LG00945, LG00531